Reactions with no subsystem in Geotalea daltonii FRC-32 (part 2 of 2)
Subsystem of KBase model GCF_000022265.1, a genome-scale metabolic model of Geotalea daltonii FRC-32. It holds 218 reactions and 183 genes.

104. 4-methyl-3-oxo-pentanoyl-ACP:NADP+ oxidoreductase, EC 1.1.1.0
   NADPH + H+ + 4-methyl-3-oxo-pentanoyl-ACP <=> NADP + 4-methyl-3-hydroxy-pentanoyl-ACP  (cytosol)
   Genes: GEOB_RS00560 and GEOB_RS09520 and GEOB_RS10290 and GEOB_RS12960 and GEOB_RS12075 and GEOB_RS04295

105. 4-methyl-3-oxo-hexanoyl-ACP:NADP+ oxidoreductase, EC 1.1.1.0
   NADPH + H+ + 4-methyl-3-oxo-hexanoyl-ACP <=> NADP + 4-methyl-3-hydroxy-hexanoyl-ACP  (cytosol)
   Genes: GEOB_RS00560 and GEOB_RS09520 and GEOB_RS10290 and GEOB_RS12960 and GEOB_RS12075 and GEOB_RS04295

106. 4-methyl-3-hydroxy-hexanoyl-ACP hydro-lyase, EC 4.2.1.0
   4-methyl-3-hydroxy-hexanoyl-ACP => H2O + 4-methyl-trans-hex-2-enoyl-ACP  (cytosol)

107. 4-methyl-trans-hex-2-enoyl-ACP:NAD+ oxidoreductase (A-specific), EC 1.3.1.0
   NADH + H+ + 4-methyl-trans-hex-2-enoyl-ACP => NAD + 4-methyl-hexanoyl-ACP  (cytosol)
   Genes: GEOB_RS08500

108. 4-methyl-hexanoyl-ACP:malonyl-[acyl-carrier-protein] C-acyltransferase (decarboxylating), EC 2.3.1.0
   Malonyl-acyl-carrierprotein- + 4-methyl-hexanoyl-ACP => CO2 + ACP + 6-methyl-3-oxo-octanoyl-ACP  (cytosol)
   Genes: GEOB_RS12950 and GEOB_RS12970 and GEOB_RS09525 and GEOB_RS09530 and GEOB_RS18490

109. 6-methyl-3-oxo-octanoyl-ACP:NADP+ oxidoreductase, EC 1.1.1.0
   NADPH + H+ + 6-methyl-3-oxo-octanoyl-ACP <=> NADP + 6-methyl-3-hydroxy-octanoyl-ACP  (cytosol)
   Genes: GEOB_RS00560 and GEOB_RS09520 and GEOB_RS10290 and GEOB_RS12960 and GEOB_RS12075 and GEOB_RS04295

110. 6-methyl-3-hydroxy-octanoyl-ACP hydro-lyase, EC 4.2.1.0
   6-methyl-3-hydroxy-octanoyl-ACP => H2O + 6-methyl-trans-oct-2-enoyl-ACP  (cytosol)

111. 6-methyl-trans-oct-2-enoyl-ACP:NAD+ oxidoreductase (A-specific), EC 1.3.1.0
   NADH + H+ + 6-methyl-trans-oct-2-enoyl-ACP => NAD + 6-methyl-octanoyl-ACP  (cytosol)
   Genes: GEOB_RS08500

112. 6-methyl-octanoyl-ACP:malonyl-[acyl-carrier-protein] C-acyltransferase (decarboxylating), EC 2.3.1.0
   Malonyl-acyl-carrierprotein- + 6-methyl-octanoyl-ACP => CO2 + ACP + 8-methyl-3-oxo-decanoyl-ACP  (cytosol)
   Genes: GEOB_RS12950 and GEOB_RS12970 and GEOB_RS09525 and GEOB_RS09530 and GEOB_RS18490

113. 8-methyl-3-oxo-decanoyl-ACP:NADP+ oxidoreductase, EC 1.1.1.0
   NADPH + H+ + 8-methyl-3-oxo-decanoyl-ACP <=> NADP + 8-methyl-3-hydroxy-decanoyl-ACP  (cytosol)
   Genes: GEOB_RS00560 and GEOB_RS09520 and GEOB_RS10290 and GEOB_RS12960 and GEOB_RS12075 and GEOB_RS04295

114. 8-methyl-3-hydroxy-decanoyl-ACP hydro-lyase, EC 4.2.1.0
   8-methyl-3-hydroxy-decanoyl-ACP => H2O + 8-methyl-trans-dec-2-enoyl-ACP  (cytosol)

115. 8-methyl-trans-dec-2-enoyl-ACP:NAD+ oxidoreductase (A-specific), EC 1.3.1.0
   NADH + H+ + 8-methyl-trans-dec-2-enoyl-ACP => NAD + 8-methyl-decanoyl-ACP  (cytosol)
   Genes: GEOB_RS08500

116. 8-methyl-decanoyl-ACP:malonyl-[acyl-carrier-protein] C-acyltransferase (decarboxylating), EC 2.3.1.0
   Malonyl-acyl-carrierprotein- + 8-methyl-decanoyl-ACP => CO2 + ACP + 10-methyl-3-oxo-dodecanoyl-ACP  (cytosol)
   Genes: GEOB_RS12950 and GEOB_RS12970 and GEOB_RS09525 and GEOB_RS09530 and GEOB_RS18490

117. 10-methyl-3-oxo-dodecanoyl-ACP:NADP+ oxidoreductase, EC 1.1.1.0
   NADPH + H+ + 10-methyl-3-oxo-dodecanoyl-ACP <=> NADP + 10-methyl-3-hydroxy-dodecanoyl-ACP  (cytosol)
   Genes: GEOB_RS00560 and GEOB_RS09520 and GEOB_RS10290 and GEOB_RS12960 and GEOB_RS12075 and GEOB_RS04295

118. 10-methyl-3-hydroxy-dodecanoyl-ACP hydro-lyase, EC 4.2.1.0
   10-methyl-3-hydroxy-dodecanoyl-ACP => H2O + 10-methyl-trans-dodec-2-enoyl-ACP  (cytosol)

119. 10-methyl-trans-dodec-2-enoyl-ACP:NAD+ oxidoreductase (A-specific), EC 1.3.1.0
   NADH + H+ + 10-methyl-trans-dodec-2-enoyl-ACP => NAD + 10-methyl-dodecanoyl-ACP  (cytosol)
   Genes: GEOB_RS08500

120. 10-methyl-dodecanoyl-ACP:malonyl-[acyl-carrier-protein] C-acyltransferase (decarboxylating), EC 2.3.1.0
   Malonyl-acyl-carrierprotein- + 10-methyl-dodecanoyl-ACP => CO2 + ACP + 12-methyl-3-oxo-tetra-decanoyl-ACP  (cytosol)
   Genes: GEOB_RS12950 and GEOB_RS12970 and GEOB_RS09525 and GEOB_RS09530 and GEOB_RS18490

121. 12-methyl-3-oxo-tetra-decanoyl-ACP:NADP+ oxidoreductase, EC 1.1.1.0
   NADPH + H+ + 12-methyl-3-oxo-tetra-decanoyl-ACP <=> NADP + 12-methyl-3-hydroxy-tetra-decanoyl-ACP  (cytosol)
   Genes: GEOB_RS00560 and GEOB_RS09520 and GEOB_RS10290 and GEOB_RS12960 and GEOB_RS12075 and GEOB_RS04295

122. 12-methyl-3-hydroxy-tetra-decanoyl-ACP hydro-lyase, EC 4.2.1.0
   12-methyl-3-hydroxy-tetra-decanoyl-ACP => H2O + 12-methyl-trans-tetra-dec-2-enoyl-ACP  (cytosol)

123. 12-methyl-trans-tetra-dec-2-enoyl-ACP:NAD+ oxidoreductase (A-specific), EC 1.3.1.0
   NADH + H+ + 12-methyl-trans-tetra-dec-2-enoyl-ACP => NAD + 12-methyl-tetra-decanoyl-ACP  (cytosol)
   Genes: GEOB_RS08500

124. 12-methyl-tetra-decanoyl-ACP:malonyl-[acyl-carrier-protein] C-acyltransferase (decarboxylating), EC 2.3.1.0
   Malonyl-acyl-carrierprotein- + 12-methyl-tetra-decanoyl-ACP => CO2 + ACP + 14-methyl-3-oxo-hexa-decanoyl-ACP  (cytosol)
   Genes: GEOB_RS12950 and GEOB_RS12970 and GEOB_RS09525 and GEOB_RS09530 and GEOB_RS18490

125. 14-methyl-3-oxo-hexa-decanoyl-ACP:NADP+ oxidoreductase, EC 1.1.1.0
   NADPH + H+ + 14-methyl-3-oxo-hexa-decanoyl-ACP <=> NADP + 14-methyl-3-hydroxy-hexa-decanoyl-ACP  (cytosol)
   Genes: GEOB_RS00560 and GEOB_RS09520 and GEOB_RS10290 and GEOB_RS12960 and GEOB_RS12075 and GEOB_RS04295

126. 14-methyl-3-hydroxy-hexa-decanoyl-ACP hydro-lyase, EC 4.2.1.0
   14-methyl-3-hydroxy-hexa-decanoyl-ACP => H2O + 14-methyl-trans-hexa-dec-2-enoyl-ACP  (cytosol)

127. 14-methyl-trans-hexa-dec-2-enoyl-ACP:NAD+ oxidoreductase (A-specific), EC 1.3.1.0
   NADH + H+ + 14-methyl-trans-hexa-dec-2-enoyl-ACP => NAD + 14-methyl-hexa-decanoyl-ACP  (cytosol)
   Genes: GEOB_RS08500

128. anteisoheptadecanoyl-lipoteichoic acid synthesis (n=24), linked, N-acetylglucosamine substituted, EC 2.7.8.-
   24 UDP-N-acetylglucosamine + Anteisoheptadecanoyllipoteichoic acid (n=24), linked, unsubstituted <=> 24 UDP + Anteisoheptadecanoyllipoteichoic acid (n=24), linked, N-acetyl-D-glucosamine  (cytosol)
   Genes: GEOB_RS19350

129. citrate hydroxymutase, EC 4.2.1.3
   Citrate <=> Isocitrate  (cytosol)
   Genes: GEOB_RS09720 and GEOB_RS13180

130. DNA replication
   => DNA replication  (cytosol)
   Genes: GEOB_RS10810 and GEOB_RS07750 and GEOB_RS00025 and GEOB_RS09810 and GEOB_RS17905 and GEOB_RS14960 and GEOB_RS14955 and GEOB_RS10700 and GEOB_RS09005 and GEOB_RS00020 and GEOB_RS06550 and GEOB_RS00010 and GEOB_RS03465 and GEOB_RS01875 and GEOB_RS18905 and GEOB_RS16355 and GEOB_RS00005 and GEOB_RS11550 and GEOB_RS01865 and GEOB_RS16490

131. rxn12008, EC 2.5.1.-
   Isopentenyldiphosphate + all-trans-Heptaprenyl diphosphate => PPi + H+ + Farnesylfarnesylgeraniol  (cytosol)
   Genes: GEOB_RS07625

132. aminopeptidase, EC 3.4.13.18
   H2O + gly-asp-L <=> Glycine + L-Aspartate  (cytosol)
   Genes: GEOB_RS17935 or GEOB_RS15195 or GEOB_RS15445

133. Gly-Phe aminopeptidase, EC 3.4.11.2
   H2O + Gly-Phe <=> Glycine + L-Phenylalanine  (cytosol)
   Genes: GEOB_RS17935 or GEOB_RS15195 or GEOB_RS15445

134. aminopeptidase, EC 3.4.13.18
   H2O + L-alanylglycine <=> Glycine + L-Alanine  (cytosol)
   Genes: GEOB_RS17935 or GEOB_RS15195 or GEOB_RS15445

135. Gly-Try aminopeptidase, EC 3.4.11.2
   H2O + Gly-Tyr <=> Glycine + L-Tyrosine  (cytosol)
   Genes: GEOB_RS17935 or GEOB_RS15195 or GEOB_RS15445

136. aminopeptidase, EC 3.4.13.18
   H2O + Gly-Gln <=> Glycine + L-Glutamine  (cytosol)
   Genes: GEOB_RS17935 or GEOB_RS15195 or GEOB_RS15445

137. Gly-Cys aminopeptidase, EC 3.4.11.2
   H2O + Gly-Cys <=> Glycine + L-Cysteine  (cytosol)
   Genes: GEOB_RS17935 or GEOB_RS15195 or GEOB_RS15445

138. methionyl aminopeptidase
   H2O + gly-glu-L <=> L-Glutamate + Glycine  (cytosol)
   Genes: GEOB_RS17935 or GEOB_RS15195 or GEOB_RS15445

139. 10-Formyltetrahydrofolate:L-glutamate ligase (ADP-forming), EC 6.3.2.12, 6.3.2.17
   ATP + L-Glutamate + 10-Formyltetrahydrofolate => ADP + Phosphate + H+ + 10-Formyl-THF-L-glutamate  (cytosol)
   Genes: GEOB_RS09290

140. methionyl aminopeptidase
   H2O + ala-L-glu-L <=> L-Glutamate + L-Alanine  (cytosol)
   Genes: GEOB_RS17935 or GEOB_RS15195 or GEOB_RS15445

141. 4-Hydroxy-L-glutamate:2-oxoglutarate aminotransferase, EC 2.6.1.23
   2-Oxoglutarate + 4-Hydroxy-L-glutamate <=> L-Glutamate + 4-Hydroxy-2-oxoglutarate  (cytosol)
   Genes: GEOB_RS08000 and GEOB_RS04640 and GEOB_RS14150 and GEOB_RS09060

142. methionyl aminopeptidase
   H2O + ala-L-Thr-L <=> L-Alanine + L-Threonine  (cytosol)
   Genes: GEOB_RS17935 or GEOB_RS15195 or GEOB_RS15445

143. aminopeptidase, EC 3.4.13.18
   H2O + Ala-Gln <=> L-Alanine + L-Glutamine  (cytosol)
   Genes: GEOB_RS17935 or GEOB_RS15195 or GEOB_RS15445

144. aminopeptidase, EC 3.4.13.18
   H2O + ala-L-asp-L <=> L-Alanine + L-Aspartate  (cytosol)
   Genes: GEOB_RS17935 or GEOB_RS15195 or GEOB_RS15445

145. aminopeptidase, EC 3.4.13.18
   H2O + Ala-His <=> L-Alanine + L-Histidine  (cytosol)
   Genes: GEOB_RS17935 or GEOB_RS15195 or GEOB_RS15445

146. methionyl aminopeptidase
   H2O + H+ + met-L-ala-L <=> L-Alanine + L-Methionine  (cytosol)
   Genes: GEOB_RS17935 or GEOB_RS15195 or GEOB_RS15445

147. aminopeptidase, EC 3.4.13.18
   H2O + Gly-Met <=> Glycine + L-Methionine  (cytosol)
   Genes: GEOB_RS17935 or GEOB_RS15195 or GEOB_RS15445

148. Gly-Leu aminopeptidase, EC 3.4.11.2
   H2O + Gly-Leu <=> Glycine + L-Leucine  (cytosol)
   Genes: GEOB_RS17935 or GEOB_RS15195 or GEOB_RS15445

149. methionyl aminopeptidase
   H2O + gly-asn-L <=> Glycine + L-Asparagine  (cytosol)
   Genes: GEOB_RS17935 or GEOB_RS15195 or GEOB_RS15445

150. NAD kinase (dTTP), EC 2.7.1.23
   NAD + TTP <=> NADP + H+ + dTDP  (cytosol)
   Genes: GEOB_RS17215

151. palmitoyl-lipoteichoic acid synthesis (n=24), linked, N-acetylglucosamine substituted, EC 2.7.8.-
   24 UDP-N-acetylglucosamine + Palmitoyllipoteichoic acid (n=24), linked, unsubstituted <=> 24 UDP + Palmitoyllipoteichoic acid (n=24), linked, N-acetyl-D-glucosamine  (cytosol)
   Genes: GEOB_RS19350

152. methionyl aminopeptidase
   H2O + gly-pro-L => Glycine + L-Proline  (cytosol)
   Genes: GEOB_RS17935 or GEOB_RS15195 or GEOB_RS15445

153. (S)-2-methylbutanoyl-CoA:oxygen 2,3-oxidoreductase, EC 1.3.99.2
   O2 + 2 2-Methylbutyryl-CoA <=> 2 H2O + 2 Tiglyl-CoA  (cytosol)
   Genes: GEOB_RS01170 and GEOB_RS10905 and GEOB_RS12035 and GEOB_RS00830 and GEOB_RS10900 and GEOB_RS10880

154. FACOAL150(anteiso), EC 6.2.1.3
   ATP + CoA + fa4 => PPi + AMP + fa4coa  (cytosol)
   Genes: GEOB_RS14630 and GEOB_RS16070 and GEOB_RS10935

155. pyruvate ferredoxin oxidoreductase, EC 1.2.7.1
   CO2 + Acetyl-CoA + H+ + Reducedferredoxin <=> CoA + Pyruvate + Oxidizedferredoxin  (cytosol)
   Genes: GEOB_RS01850

156. 2-Acetolactate pyruvate-lyase (carboxylating), EC 2.2.1.6
   TPP + ALCTT <=> Pyruvate + 2-Hydroxyethyl-ThPP  (cytosol)
   Genes: GEOB_RS07510 and GEOB_RS07505

157. (S)-2-Aceto-2-hydroxybutanoate pyruvate-lyase (carboxylating), EC 2.2.1.6
   2-Oxobutyrate + 2-Hydroxyethyl-ThPP <=> TPP + 2-Aceto-2-hydroxybutanoate  (cytosol)
   Genes: GEOB_RS07510 and GEOB_RS07505

158. anteisopentadecanoyl-lipoteichoic acid synthesis (n=24), linked, N-acetylglucosamine substituted, EC 2.7.8.-
   24 UDP-N-acetylglucosamine + Anteisopentadecanoyllipoteichoic acid (n=24), linked, unsubstituted <=> 24 UDP + Anteisopentadecanoyllipoteichoic acid (n=24), linked, N-acetyl-D-glucosamine  (cytosol)
   Genes: GEOB_RS19350

159. NCAIR synthetase and NCAIR mutase
   ATP + H2CO3 + AIR => ADP + Phosphate + H+ + 5'-Phosphoribosyl-4-carboxy-5-aminoimidazole  (cytosol)
   Genes: GEOB_RS07095

160. 14-methyl-trans-pentadec-2-enoyl-ACP:NAD+ oxidoreductase (A-specific), EC 1.3.1.0
   NADH + H+ + 14-methyl-trans-pentadec-2-enoyl-ACP => NAD + 14-methyl-pentadecanoyl-ACP  (cytosol)
   Genes: GEOB_RS08500

161. 4-amino-5-hydroxymethyl-2-methylpyrimidine synthetase
   H2O + AIR <=> 0.5 O2 + Phosphate + H+ + Glycolaldehyde + Toxopyrimidine  (cytosol)
   Genes: GEOB_RS07055 and GEOB_RS02690

162. Acetyl-CoA:carbon-dioxide ligase (ADP-forming), EC 6.4.1.2
   Acetyl-CoA + Carboxybiotin-carboxyl-carrier protein => Malonyl-CoA + Holo-[carboxylase]  (cytosol)
   Genes: GEOB_RS01175 and GEOB_RS09285 and GEOB_RS16350

163. 10-methyl-trans-undec-2-enoyl-ACP:NAD+ oxidoreductase (A-specific), EC 1.3.1.0
   NADH + H+ + 10-methyl-trans-undec-2-enoyl-ACP => NAD + 10-methyl-undecanoyl-ACP  (cytosol)
   Genes: GEOB_RS08500

164. 10-methyl-undecanoyl-ACP:malonyl-[acyl-carrier-protein] C-acyltransferase (decarboxylating), EC 2.3.1.0
   Malonyl-acyl-carrierprotein- + 10-methyl-undecanoyl-ACP => CO2 + ACP + 12-methyl-3-oxo-tridecanoyl-ACP  (cytosol)
   Genes: GEOB_RS12950 and GEOB_RS12970 and GEOB_RS09525 and GEOB_RS09530 and GEOB_RS18490

165. 12-methyl-3-oxo-tridecanoyl-ACP:NADP+ oxidoreductase, EC 1.1.1.0
   NADPH + H+ + 12-methyl-3-oxo-tridecanoyl-ACP <=> NADP + 12-methyl-3-hydroxy-tridecanoyl-ACP  (cytosol)
   Genes: GEOB_RS00560 and GEOB_RS09520 and GEOB_RS10290 and GEOB_RS12960 and GEOB_RS12075 and GEOB_RS04295

166. 6-methyl-trans-hept-2-enoyl-ACP:NAD+ oxidoreductase (A-specific), EC 1.3.1.0
   NADH + H+ + 6-methyl-trans-hept-2-enoyl-ACP => NAD + 6-methyl-heptanoyl-ACP  (cytosol)
   Genes: GEOB_RS08500

167. 6-methyl-heptanoyl-ACP:malonyl-[acyl-carrier-protein] C-acyltransferase (decarboxylating), EC 2.3.1.0
   Malonyl-acyl-carrierprotein- + 6-methyl-heptanoyl-ACP => CO2 + ACP + 8-methyl-3-oxo-nonanoyl-ACP  (cytosol)
   Genes: GEOB_RS12950 and GEOB_RS12970 and GEOB_RS09525 and GEOB_RS09530 and GEOB_RS18490

168. 8-methyl-3-oxo-nonanoyl-ACP:NADP+ oxidoreductase, EC 1.1.1.0
   NADPH + H+ + 8-methyl-3-oxo-nonanoyl-ACP <=> NADP + 8-methyl-3-hydroxy-nonanoyl-ACP  (cytosol)
   Genes: GEOB_RS00560 and GEOB_RS09520 and GEOB_RS10290 and GEOB_RS12960 and GEOB_RS12075 and GEOB_RS04295

169. guanylate kinase (GMP:dATP)
   H+ + dATP + GMP <=> GDP + dADP  (cytosol)
   Genes: GEOB_RS10660

170. RNA transcription
   => RNA transcription  (cytosol)
   Genes: GEOB_RS13345 and GEOB_RS17915 and GEOB_RS07415 and GEOB_RS18075 and GEOB_RS19130 and GEOB_RS18070 and GEOB_RS16420 and GEOB_RS03470 and GEOB_RS10710 and GEOB_RS00040

171. Ferrocytochrome-c:oxygen oxidoreductase, EC 1.7.2.1, 1.9.3.1
   O2 + 4 H+ + 4 Cytochrome c2+ <=> 2 H2O + 4 Cytochrome c3+  (cytosol)
   Genes: GEOB_RS04340 or GEOB_RS04335

172. aminopeptidase, EC 3.4.13.18
   H2O + Ala-Leu => L-Alanine + L-Leucine  (cytosol)
   Genes: GEOB_RS17935 or GEOB_RS15195 or GEOB_RS15445

173. FACOAL170(anteiso), EC 6.2.1.3
   ATP + CoA + fa12 => PPi + AMP + fa12coa  (cytosol)
   Genes: GEOB_RS14630 and GEOB_RS16070 and GEOB_RS10935

174. Protein biosynthesis
   => Protein biosynthesis  (cytosol)
   Genes: GEOB_RS18030 and GEOB_RS17980 and GEOB_RS16710 and GEOB_RS05935 and GEOB_RS17955 and GEOB_RS17920 and GEOB_RS18000 and GEOB_RS14490 and GEOB_RS01940 and GEOB_RS10800 and GEOB_RS18015 and GEOB_RS07820 and GEOB_RS01885 and GEOB_RS07575 and GEOB_RS17960 and GEOB_RS10420 and GEOB_RS18115 and GEOB_RS10690 and GEOB_RS17965 and GEOB_RS18035 and GEOB_RS02730 and GEOB_RS16715 and GEOB_RS17975 and GEOB_RS13200 and GEOB_RS04740 and GEOB_RS03385 and GEOB_RS18025 and GEOB_RS01880 and GEOB_RS06205 and GEOB_RS18160 and GEOB_RS18090 and GEOB_RS11420 and GEOB_RS15310 and GEOB_RS07400 and GEOB_RS17985 and GEOB_RS17865 and GEOB_RS18020 and GEOB_RS17925 and GEOB_RS18060 and GEOB_RS05565 and GEOB_RS16730 and GEOB_RS18010 and GEOB_RS18065 and GEOB_RS14510 and GEOB_RS17995 and GEOB_RS03450 and GEOB_RS16705 and GEOB_RS17970 and GEOB_RS07840 and GEOB_RS17950 and GEOB_RS06210 and GEOB_RS17930 and GEOB_RS18045 and GEOB_RS18005 and GEOB_RS07425 and GEOB_RS07830 and GEOB_RS18155 and GEOB_RS16720 and GEOB_RS18085 and GEOB_RS18080 and GEOB_RS17910 and GEOB_RS14965 and GEOB_RS07845 and GEOB_RS13000 and GEOB_RS07815 and GEOB_RS10815 and GEOB_RS17025 and GEOB_RS17990 and GEOB_RS18040 and GEOB_RS10680 and GEOB_RS13375 and GEOB_RS01890

175. 2-Acetolactate methylmutase, EC 5.4.99.3
   ALCTT <=> 2-Oxo-3-hydroxyisovalerate  (cytosol)
   Genes: GEOB_RS07500

176. 3-Oxooctodecanoyl-ACP:malonyl-[acyl-carrier-protein] C-acyltransferase (decarboxylating), EC 2.3.1.0
   hexadecanoyl-acp + Malonyl-acyl-carrierprotein- => CO2 + ACP + 3-Oxooctodecanoyl-ACP  (cytosol)
   Genes: GEOB_RS12950 and GEOB_RS12970 and GEOB_RS09525 and GEOB_RS09530 and GEOB_RS18490

177. 3-Hydroxyoctodecanoyl-ACP:NADP+ oxidoreductase, EC 1.1.1.0
   NADPH + H+ + 3-Oxooctodecanoyl-ACP <=> NADP + 3-Hydroxyoctodecanoyl-ACP  (cytosol)
   Genes: GEOB_RS00560 and GEOB_RS09520 and GEOB_RS10290 and GEOB_RS12960 and GEOB_RS12075 and GEOB_RS04295

178. isopentadecanoyl-lipoteichoic acid synthesis (n=24), linked, N-acetylglucosamine substituted, EC 2.7.8.-
   24 UDP-N-acetylglucosamine + Isopentadecanoyllipoteichoic acid (n=24), linked, unsubstituted <=> 24 UDP + Isopentadecanoyllipoteichoic acid (n=24), linked, N-acetyl-D-glucosamine  (cytosol)
   Genes: GEOB_RS19350

179. rxn04132
   H2O + 5-Hydroxyisourate => CO2 + H+ + (R)-Allantoin  (cytosol)

180. D-mannose-6-phosphate aldose-ketose-isomerase, EC 5.3.1.8
   D-mannose-6-phosphate <=> D-fructose-6-phosphate  (cytosol)
   Genes: GEOB_RS09310

181. D-glucose-6-phosphate aldose-ketose-isomerase, EC 5.3.1.9
   D-glucose-6-phosphate <=> D-fructose-6-phosphate  (cytosol)
   Genes: GEOB_RS08290 and GEOB_RS07455

182. isoheptadecanoyl-lipoteichoic acid synthesis (n=24), linked, N-acetylglucosamine substituted, EC 2.7.8.-
   24 UDP-N-acetylglucosamine + Isoheptadecanoyllipoteichoic acid (n=24), linked, unsubstituted <=> 24 UDP + Isoheptadecanoyllipoteichoic acid (n=24), linked, N-acetyl-D-glucosamine  (cytosol)
   Genes: GEOB_RS19350

183. FACOAL140(ISO), EC 6.2.1.3
   ATP + CoA + fa1 => PPi + AMP + fa1coa  (cytosol)
   Genes: GEOB_RS14630 and GEOB_RS16070 and GEOB_RS10935

184. Nitrous-oxide:(acceptor) oxidoreductase (NO-forming), EC 1.7.99.7
   Quinol + 2 NO <=> H2O + Chinone + Nitrous oxide  (cytosol)
   Genes: GEOB_RS00090

185. 4-methyl-trans-pent-2-enoyl-ACP:NAD+ oxidoreductase (A-specific), EC 1.3.1.0
   NADH + H+ + 4-methyl-trans-pent-2-enoyl-ACP => NAD + 4-methyl-pentanoyl-ACP  (cytosol)
   Genes: GEOB_RS08500

186. 4-methyl-pentanoyl-ACP:malonyl-[acyl-carrier-protein] C-acyltransferase (decarboxylating), EC 2.3.1.0
   Malonyl-acyl-carrierprotein- + 4-methyl-pentanoyl-ACP => CO2 + ACP + 6-methyl-3-oxo-heptanoyl-ACP  (cytosol)
   Genes: GEOB_RS12950 and GEOB_RS12970 and GEOB_RS09525 and GEOB_RS09530 and GEOB_RS18490

187. 6-methyl-3-oxo-heptanoyl-ACP:NADP+ oxidoreductase, EC 1.1.1.0
   NADPH + H+ + 6-methyl-3-oxo-heptanoyl-ACP <=> NADP + 6-methyl-3-hydroxy-heptanoyl-ACP  (cytosol)
   Genes: GEOB_RS00560 and GEOB_RS09520 and GEOB_RS10290 and GEOB_RS12960 and GEOB_RS12075 and GEOB_RS04295

188. 12-methyl-trans-tridec-2-enoyl-ACP:NAD+ oxidoreductase (A-specific), EC 1.3.1.0
   NADH + H+ + 12-methyl-trans-tridec-2-enoyl-ACP => NAD + 12-methyl-tridecanoyl-ACP  (cytosol)
   Genes: GEOB_RS08500

189. 12-methyl-tridecanoyl-ACP:malonyl-[acyl-carrier-protein] C-acyltransferase (decarboxylating), EC 2.3.1.0
   Malonyl-acyl-carrierprotein- + 12-methyl-tridecanoyl-ACP => CO2 + ACP + 14-methyl-3-oxo-pentadecanoyl-ACP  (cytosol)
   Genes: GEOB_RS12950 and GEOB_RS12970 and GEOB_RS09525 and GEOB_RS09530 and GEOB_RS18490

190. 14-methyl-3-oxo-pentadecanoyl-ACP:NADP+ oxidoreductase, EC 1.1.1.0
   NADPH + H+ + 14-methyl-3-oxo-pentadecanoyl-ACP <=> NADP + 14-methyl-3-hydroxy-pentadecanoyl-ACP  (cytosol)
   Genes: GEOB_RS00560 and GEOB_RS09520 and GEOB_RS10290 and GEOB_RS12960 and GEOB_RS12075 and GEOB_RS04295

191. Glycerone phosphate phosphohydrolase (alkaline optimum), EC 3.1.3.1, 3.1.3.2
   H2O + Glycerone-phosphate => Phosphate + Glycerone  (cytosol)
   Genes: GEOB_RS16520 and GEOB_RS06020

192. glycerol-3-phosphate: acyl-coa acyltransferase (16:0), EC 2.3.1.15
   H+ + Glycerol-3-phosphate + Palmitoyl-CoA => CoA + 1-hexadecanoyl-sn-glycerol 3-phosphate  (cytosol)
   Genes: GEOB_RS12945 and GEOB_RS04065

193. palmitoyl-1-acylglycerol-3-phosphate O-acyltransferase, EC 2.3.1.51
   Palmitoyl-CoA + 1-hexadecanoyl-sn-glycerol 3-phosphate => CoA + 1,2-dihexadecanoyl-sn-glycerol 3-phosphate  (cytosol)
   Genes: GEOB_RS02005 and GEOB_RS17265 and GEOB_RS18925

194. FACOAL170(ISO), EC 6.2.1.3
   ATP + CoA + fa11 => PPi + AMP + fa11coa  (cytosol)
   Genes: GEOB_RS14630 and GEOB_RS16070 and GEOB_RS10935

195. stearoyl-lipoteichoic acid synthesis (n=24), linked, N-acetylglucosamine substituted, EC 2.7.8.-
   24 UDP-N-acetylglucosamine + Stearoyllipoteichoic acid (n=24), linked, unsubstituted <=> 24 UDP + Stearoyllipoteichoic acid (n=24), linked, N-acetyl-D-glucosamine  (cytosol)
   Genes: GEOB_RS19350

196. FACOAL150(ISO), EC 6.2.1.3
   ATP + CoA + fa3 => PPi + AMP + fa3coa  (cytosol)
   Genes: GEOB_RS14630 and GEOB_RS16070 and GEOB_RS10935

197. Dihydrolipoamide:NAD+ oxidoreductase, EC 1.8.1.4
   NAD + Dihydrolipoamide <=> NADH + H+ + Lipoamide  (cytosol)
   Genes: GEOB_RS09715

198. isohexadecanoyl-lipoteichoic acid synthesis (n=24), linked, N-acetylglucosamine substituted, EC 2.7.8.-
   24 UDP-N-acetylglucosamine + Isohexadecanoyllipoteichoic acid (n=24), linked, unsubstituted <=> 24 UDP + Isohexadecanoyllipoteichoic acid (n=24), linked, N-acetyl-D-glucosamine  (cytosol)
   Genes: GEOB_RS19350

199. 8-methyl-trans-non-2-enoyl-ACP:NAD+ oxidoreductase (A-specific), EC 1.3.1.0
   NADH + H+ + 8-methyl-trans-non-2-enoyl-ACP => NAD + 8-methyl-nonanoyl-ACP  (cytosol)
   Genes: GEOB_RS08500

200. 8-methyl-nonanoyl-ACP:malonyl-[acyl-carrier-protein] C-acyltransferase (decarboxylating), EC 2.3.1.0
   Malonyl-acyl-carrierprotein- + 8-methyl-nonanoyl-ACP => CO2 + ACP + 10-methyl-3-oxo-undecanoyl-ACP  (cytosol)
   Genes: GEOB_RS12950 and GEOB_RS12970 and GEOB_RS09525 and GEOB_RS09530 and GEOB_RS18490

201. 10-methyl-3-oxo-undecanoyl-ACP:NADP+ oxidoreductase, EC 1.1.1.0
   NADPH + H+ + 10-methyl-3-oxo-undecanoyl-ACP <=> NADP + 10-methyl-3-hydroxy-undecanoyl-ACP  (cytosol)
   Genes: GEOB_RS00560 and GEOB_RS09520 and GEOB_RS10290 and GEOB_RS12960 and GEOB_RS12075 and GEOB_RS04295

202. 1,4-alpha-glucan-branching enzyme
   Phosphate + Glycogen <=> Glucose-1-phosphate + glycogen(n-1)  (cytosol)
   Genes: GEOB_RS17220 and GEOB_RS02635

203. rxn04133
   H2O + 5-Hydroxyisourate => CO2 + H+ + Allantoin  (cytosol)

204. Acetamide amidohydrolase, EC 3.5.1.4
   H2O + Acetamide => NH3 + Acetate  (cytosol)
   Genes: GEOB_RS05490

205. myristoyl-lipoteichoic acid synthesis (n=24), linked, N-acetylglucosamine substituted, EC 2.7.8.-
   24 UDP-N-acetylglucosamine + Myristoyllipoteichoic acid (n=24), linked, unsubstituted <=> 24 UDP + Myristoyllipoteichoic acid (n=24), linked, N-acetyl-D-glucosamine  (cytosol)
   Genes: GEOB_RS19350

206. Cystathionine L-homocysteine-lyase (deaminating), EC 4.4.1.8
   H2O + Cystathionine => NH3 + Pyruvate + Homocysteine  (cytosol)
   Genes: GEOB_RS07035 or GEOB_RS12425

207. trans-Octodec-2-enoyl-ACP:NAD+ oxidoreductase (A-specific), EC 1.3.1.0
   NADH + H+ + trans-Octodec-2-enoyl-ACP => NAD + Octodecanoyl-ACP  (cytosol)
   Genes: GEOB_RS08500

208. 2-Methylpropanoyl-CoA:oxygen 2,3-oxidoreductase, EC 1.3.99.2
   O2 + 2 Isobutyryl-CoA => 2 H2O + 2 Methacrylyl-CoA  (cytosol)
   Genes: GEOB_RS01170 and GEOB_RS10905 and GEOB_RS12035 and GEOB_RS00830 and GEOB_RS10900 and GEOB_RS10880

209. isotetradecanoyl-lipoteichoic acid synthesis (n=24), linked, N-acetylglucosamine substituted, EC 2.7.8.-
   24 UDP-N-acetylglucosamine + Isotetradecanoyllipoteichoic acid (n=24), linked, unsubstituted <=> 24 UDP + Isotetradecanoyllipoteichoic acid (n=24), linked, N-acetyl-D-glucosamine  (cytosol)
   Genes: GEOB_RS19350

210. 4-hydroxy-benzyl-alcohol dehydrogenase
   NAD + 4-Hydroxy-benzylalcohol => NADH + H+ + p-Hydroxybenzaldehyde  (cytosol)

211. 2-octaprenyl-6-methoxyphenol hydroxylase
   O2 + 2-Octaprenyl-6-methoxyphenol => H2O + 2-Octaprenyl-6-methoxy-1,4-benzoquinone  (cytosol)

212. sulphite reductase, EC 1.8.7.1
   6 H+ + Sulfite + 3 Reducedferredoxin => 3 H2O + H2S + 3 Oxidizedferredoxin  (cytosol)

213. menaquinone biosynthesis protein-related, EC 2.5.1.64, 4.1.1.71, 4.1.3.-
   2-Oxoglutarate + H+ + Isochorismate => CO2 + Pyruvate + SHCHC  (cytosol)

214. 2-octaprenylphenol hydroxylase
   O2 + 2 2-Octaprenylphenol => 2 2-Octaprenyl-6-hydroxyphenol  (cytosol)

215. peptide-methionine:thioredoxin-disulfide S-oxidoreductase, EC 1.8.4.12
   H2O + trdox + Peptide-L-methionine <=> trdrd + Peptide-L-methionine (R)-S-oxide  (cytosol)
   Genes: GEOB_RS03345

216. hydrogen peroxide reductase (thioredoxin), EC 1.11.1.-
   H2O2 + trdrd => 2 H2O + trdox  (cytosol)
   Genes: GEOB_RS17420 and GEOB_RS06505

217. Spermidine synthase
   S-Adenosyl-L-methionine + Putrescine => CO2 + 5-Methylthioadenosine + Spermidine  (cytosol)

218. S-Adenosyl-L-methionine hydrolase, EC 3.3.1.2
   H+ + 5-Methylthioadenosine + L-Homoserine => H2O + S-Adenosyl-L-methionine  (cytosol)